One subsystem of EMBL GEMs Treponema medium ATCC 700293, a genome-scale metabolic model of Treponema medium ATCC 700293: 29 reactions and 10 genes.
The model file names no subsystems; reactions are grouped by the subsystem or pathway that their identifiers have in BiGG, VMH, KEGG or MetaCyc, so a group may be only a fragment of its pathway.

1. Acetoacetate transport via proton symport
   Acetoacetate [extracellular space] + H+ [extracellular space] <-> Acetoacetate [cytosol] + H+ [cytosol]

2. Acetaldehyde reversible transport
   Acetaldehyde [extracellular space] <-> Acetaldehyde [cytosol]
   Genes: none (spontaneous)

3. L alanine reversible transport via proton symport
   L-Alanine [extracellular space] + H+ [extracellular space] <-> L-Alanine [cytosol] + H+ [cytosol]
   Genes: WP_016522915.1

4. D arabinose reversible transport
   D Arabinose [extracellular space] <-> D Arabinose [cytosol]

5. Benzoate transport (diffusion)
   Benzoate [extracellular space] <-> Benzoate [cytosol]
   Genes: none (spontaneous)

6. Choline transport via proton symport
   Choline [extracellular space] + H+ [extracellular space] <-> Choline [cytosol] + H+ [cytosol]
   Genes: WP_040859445.1

7. CO2 transporter via diffusion
   CO2 [extracellular space] <-> CO2 [cytosol]
   Genes: none (spontaneous)

8. Cytidine transport in via sodium symport
   Cytidine [extracellular space] + Sodium [extracellular space] -> Cytidine [cytosol] + Sodium [cytosol]

9. Deoxycytidine transport in via proton symport
   Deoxycytidine [extracellular space] + H+ [extracellular space] -> Deoxycytidine [cytosol] + H+ [cytosol]

10. D lactate transport via proton symport
   H+ [extracellular space] + D-Lactate [extracellular space] <-> H+ [cytosol] + D-Lactate [cytosol]
   Genes: WP_016523928.1

11. Deoxyribose transport via ABC system
   ATP [cytosol] + H2O [cytosol] + Deoxyribose [extracellular space] -> ADP [cytosol] + H+ [cytosol] + Phosphate [cytosol] + Deoxyribose [cytosol]

12. Ethanolamine transport via diffusion  extracellular
   Ethanolamine [extracellular space] <-> Ethanolamine [cytosol]

13. Glycolate transport via proton symport, reversible
   Glycolate [extracellular space] + H+ [extracellular space] <-> Glycolate [cytosol] + H+ [cytosol]

14. Guanine reversible transport via proton symport
   Guanine [extracellular space] + H+ [extracellular space] -> Guanine [cytosol] + H+ [cytosol]
   Genes: WP_016522191.1

15. H2O transport via diffusion
   H2O [extracellular space] <-> H2O [cytosol]
   Genes: none (spontaneous)

16. H2St
   Hydrogen sulfide [extracellular space] <-> Hydrogen sulfide [cytosol]
   Genes: none (spontaneous)

17. Hypoxanthine reversible transport via proton symport
   H+ [extracellular space] + Hypoxanthine [extracellular space] -> H+ [cytosol] + Hypoxanthine [cytosol]
   Genes: WP_016522191.1

18. Potassium reversible transport  via proton symport
   H+ [extracellular space] + Potassium [extracellular space] -> H+ [cytosol] + Potassium [cytosol]
   Genes: WP_016522211.1 or WP_016523442.1

19. Lactose transport via proton symport
   H+ [extracellular space] + Lactose [extracellular space] <-> H+ [cytosol] + Lactose [cytosol]

20. Sodium proton antiporter  HNA is 11
   Sodium [cytosol] + H+ [extracellular space] -> H+ [cytosol] + Sodium [extracellular space]
   Genes: WP_016522391.1 or WP_016522534.1 or WP_016522657.1

21. Ammonia reversible transport
   Ammonium [extracellular space] <-> Ammonium [cytosol]
   Genes: none (spontaneous)

22. NMN transport via NMN glycohydrolase, EC 3.2.2.14
   H2O [cytosol] + NMN [extracellular space] -> H+ [cytosol] + Nicotinamide [cytosol] + Alpha-D-Ribose 5-phosphate [cytosol]

23. NO transport (diffusion)
   Nitric oxide [extracellular space] <-> Nitric oxide [cytosol]

24. O2 transport  diffusion
   O2 [extracellular space] <-> O2 [cytosol]
   Genes: none (spontaneous)

25. L proline reversible transport via proton symport
   H+ [extracellular space] + L-Proline [extracellular space] <-> H+ [cytosol] + L-Proline [cytosol]
   Genes: WP_016523276.1

26. Na+/Proline-L symporter
   Sodium [extracellular space] + L-Proline [extracellular space] -> Sodium [cytosol] + L-Proline [cytosol]
   Genes: WP_016523276.1

27. Pyridoxine transport via diffusion
   Pyridoxine [extracellular space] <-> Pyridoxine [cytosol]

28. Spermidine transport out via proton antiport
   Spermidine [cytosol] + H+ [extracellular space] -> H+ [cytosol] + Spermidine [extracellular space]

29. Thiamine transport in via proton symport
   H+ [extracellular space] + Thiamin [extracellular space] -> H+ [cytosol] + Thiamin [cytosol]

Genes: WP_016522915.1, WP_040859445.1, WP_016523928.1, WP_016522191.1, WP_016522211.1, WP_016523442.1, WP_016522391.1, WP_016522534.1, WP_016522657.1, WP_016523276.1

Subsystem: Transport, extracellular